One subsystem of Path2Models BMID000000142042, a genome-scale metabolic model of Streptococcus gallolyticus (strain UCN34): 2 reactions and 2 genes.
The model assigns no subsystems; reactions are grouped by the KEGG pathway of their KEGG reaction, so a group may be only a fragment of its pathway. Arrows are two-way because the pipeline did not curate directions.

reaction | equation | compartment | EC | gene rule | PMID
L-Phenylalanine:2-oxoglutarate aminotransferase | 2-oxoglutarate + L-phenylalanine <=> keto-phenylpyruvate + L-glutamate | intracellular | 2.6.1.1, 2.6.1.24, 2.6.1.42, 2.6.1.5, 2.6.1.57, 2.6.1.58, 2.6.1.60, 2.6.1.7, 2.6.1.9 | GALLO_0847 or GALLO_1473 | -
L-phenylalanine:pyruvate aminotransferase | pyruvate + L-phenylalanine <=> keto-phenylpyruvate + L-alanine zwitterion | intracellular | 2.6.1.58 | GALLO_0847 or GALLO_1473 | -

Subsystem: Tropane, piperidine and pyridine alkaloid biosynthesis